One subsystem of AGORA2 Helicobacter pylori R055a, a genome-scale metabolic model of Helicobacter pylori R055a, version 2.01: 31 reactions and 20 genes.
Reactions are grouped by the subsystem they have in other AGORA2 strains.

1. 3-deoxy-D-manno-octulosonic-acid 8-phosphate synthease, reversible, EC 2.5.1.55
   D-Arabinose 5-phosphate + Water + Phosphoenolpyruvate <-> 3-Deoxy-D-manno-octulosonate 8-phosphate + hydrogenphosphate  (cytoplasm)
   Genes: OUQ_RS03290
   MetaNetX MNXR3176

2. 3-deoxy-manno-octulosonate-8-phosphatase, EC 3.1.3.45
   Water + 3-Deoxy-D-manno-octulosonate 8-phosphate -> 3-Deoxy-D-manno-2-octulosonate + hydrogenphosphate  (cytoplasm)
   Genes: OUQ_RS03175 or WP_000593689.1
   MetaNetX MNXR3175

3. 3-deoxy-manno-octulosonate cytidylyltransferase, EC 2.7.7.38
   CTP + 3-Deoxy-D-manno-2-octulosonate -> CMP-3-deoxy-D-manno-octulosonate + Diphosphate  (cytoplasm)
   Genes: OUQ_RS04400 or WP_000656938.1 or OUQ_RS04320
   MetaNetX MNXR69298

4. 3-deoxy-D-manno-octulosonic acid transferase, EC 2.4.99.13
   CMP-3-deoxy-D-manno-octulosonate + KDO-lipid IV(A) <-> CMP + proton + KDO(2)-lipid IV(A)  (cytoplasm)
   MetaNetX MNXR3620

5. Endotoxin Synthesis (lauroyl transferase), EC 2.3.1.-
   Dodecanoyl-ACP (n-C12:0ACP) + KDO(2)-lipid IV(A) -> acyl carrier protein + KDO(2)-lipid IV(A) with laurate  (cytoplasm)
   Genes: OUQ_RS04640
   MetaNetX MNXR37169

6. Endotoxin Synthesis (myristoyl transferase), EC 2.3.1.-
   KDO(2)-lipid IV(A) with laurate + Myristoyl-ACP (n-C14:0ACP) -> acyl carrier protein + KDO(2)-lipid (A)  (cytoplasm)
   MetaNetX MNXR26675

7. heptosyltransferase I (LPS core synthesis), EC 2.4.1.-
   ADP-L-glycero-D-manno-heptose + KDO(2)-lipid (A) -> ADP + proton + heptosyl-kdo2-lipidA  (cytoplasm)
   Genes: OUQ_RS04635 or WP_000684693.1
   MetaNetX MNXR2941

8. heptosyltransferase II (LPS core synthesis), EC 2.4.1.-
   ADP-L-glycero-D-manno-heptose + heptosyl-kdo2-lipidA -> ADP + proton + heptosyl-heptosyl-kdo2-lipidA  (cytoplasm)
   Genes: OUQ_RS09490 or OUQ_RS08975
   MetaNetX MNXR2942

9. LPS heptose kinase I (LPS core synthesis), EC 2.7.1.166
   ATP + heptosyl-heptosyl-kdo2-lipidA -> ADP + proton + phospho-heptosyl-heptosyl-kdo2-lipidA  (cytoplasm)
   MetaNetX MNXR69227

10. heptosyltransferase III (LPS core synthesis), EC 2.4.1.-
   ADP-L-glycero-D-manno-heptose + phospho-heptosyl-heptosyl-kdo2-lipidA -> ADP + proton + heptosyl-phospho-heptosyl-heptosyl-kdo2-lipidA  (cytoplasm)
   MetaNetX MNXR83108

11. LPS heptose kinase II (LPS core synthesis), EC 2.7.1.167
   ATP + heptosyl-phospho-heptosyl-heptosyl-kdo2-lipidA -> ADP + proton + phospho-heptosyl-phospho-heptosyl-heptosyl-kdo2-lipidA  (cytoplasm)
   MetaNetX MNXR69228

12. 3-deoxy-D-manno-octulosonic acid transferase III (LPS core biosynthesis), EC 2.4.99.12
   CMP-3-deoxy-D-manno-octulosonate + phospho-heptosyl-phospho-heptosyl-heptosyl-kdo2-lipidA -> CMP + proton + kdo-phospho-heptosyl-phospho-heptosyl-heptosyl-kdo2-lipidA  (cytoplasm)
   MetaNetX MNXR69478

13. rhamnosyltransferase I (LPS core biosynthesis), EC 2.4.1.-
   dTDP-L-rhamnose + kdo-phospho-heptosyl-phospho-heptosyl-heptosyl-kdo2-lipidA -> dTDP + proton + inner core oligosaccharide lipid A (E coli)  (cytoplasm)
   MetaNetX MNXR94267

14. glucosyltransferase I (LPS core synthesis), EC 2.4.1.-
   inner core oligosaccharide lipid A (E coli) + UDPglucose -> glucosyl-inner core oligosaccharide lipid A + proton + UDP  (cytoplasm)
   MetaNetX MNXR94192

15. galactosyltransferase I (LPS core synthesis), EC 2.4.1.-
   glucosyl-inner core oligosaccharide lipid A + UDPglucose -> galactosyl-glucosyl-inner core oligosaccharide lipid A + proton + UDP  (cytoplasm)
   MetaNetX MNXR69104

16. glucosyltransferase II (LPS core synthesis), EC 2.4.1.-
   galactosyl-glucosyl-inner core oligosaccharide lipid A + UDPglucose -> glucosyl-galactosyl-glucosyl-inner core oligosaccharide lipid A + proton + UDP  (cytoplasm)
   MetaNetX MNXR69158

17. glucosyltransferase III (LPS core synthesis), EC 2.4.1.-
   glucosyl-galactosyl-glucosyl-inner core oligosaccharide lipid A + UDPglucose -> glucosyl-glucosyl-galactosyl-glucosyl-inner core oligosaccharide lipid A + proton + UDP  (cytoplasm)
   MetaNetX MNXR69159

18. heptosyltransferase IV (LPS core synthesis), EC 2.4.1.56
   ADP-L-glycero-D-manno-heptose + glucosyl-glucosyl-galactosyl-glucosyl-inner core oligosaccharide lipid A -> ADP + core oligosaccharide lipid A + proton  (cytoplasm)
   MetaNetX MNXR83109

19. 3-deoxy-D-manno-octulosonic acid transferase, EC 2.4.99.12
   CMP-3-deoxy-D-manno-octulosonate + 2,3,23-Tetrakis(beta-hydroxymyristoyl)-D-glucosaminyl-1,6-beta-D-glucosamine 1,4-bisphosphate -> CMP + proton + KDO-lipid IV(A)  (cytoplasm)
   MetaNetX MNXR3619

20. 3-Deoxy-D-manno-octulosonate synthase, EC 4.1.2.23
   D-Arabinose + Pyruvate -> 3-Deoxy-D-manno-2-octulosonate  (cytoplasm)
   MetaNetX MNXR7083

21. sedoheptulose 7-phosphate isomerase (reversible), EC 5.3.1.-
   Sedoheptulose 7-phosphate <-> D-Glycero-D-manno-heptose 7-phosphate  (cytoplasm)
   MetaNetX MNXR19002

22. D-glycero-D-manno-heptose 7-phosphate kinase, EC 2.7.1.167, 2.7.7.70
   ATP + D-Glycero-D-manno-heptose 7-phosphate -> ADP + D-Glycero-D-manno-heptose 1,7-bisphosphate + proton  (cytoplasm)
   MetaNetX MNXR58824

23. D-glycero-D-manno-heptose 1,7-bisphosphate phosphatase, EC 3.1.3.82, 3.1.3.83
   D-Glycero-D-manno-heptose 1,7-bisphosphate + Water -> D-Glycero-D-manno-heptose 1-phosphate + hydrogenphosphate  (cytoplasm)
   Genes: OUQ_RS07575
   MetaNetX MNXR2786

24. D-glycero-D-manno-hepose 1-phosphate adenyltransferase, EC 2.7.1.167, 2.7.7.70
   ATP + D-Glycero-D-manno-heptose 1-phosphate + proton -> ADP-D-glycero-D-manno-heptose + Diphosphate  (cytoplasm)
   MetaNetX MNXR74523

25. ADP-D-glycero-D-manno-heptose epimerase, EC 5.1.3.20
   ADP-D-glycero-D-manno-heptose -> ADP-L-glycero-D-manno-heptose  (cytoplasm)
   Genes: OUQ_RS07570
   MetaNetX MNXR74422

26. dTDP-4-dehydrorhamnose reductase, reversible, EC 1.1.1.133
   dTDP-4-dehydro-6-deoxy-L-mannose(2-) + proton + Nicotinamide adenine dinucleotide phosphate - reduced <-> dTDP-L-rhamnose + Nicotinamide adenine dinucleotide phosphate  (cytoplasm)
   MetaNetX MNXR69950

27. UDP-3-O-acetylglucosamine deacetylase, EC 3.5.1.108
   Water + UDP-3-O-(3-hydroxytetradecanoyl)-N-acetylglucosamine -> Acetate + UDP-3-O-(3-hydroxytetradecanoyl)-D-glucosamine  (cytoplasm)
   Genes: WP_000815248.1 or OUQ_RS05730
   MetaNetX MNXR56025

28. UDP-3-O-(3-hydroxymyristoyl)glucosamine acyltransferase, EC 2.3.1.191
   (R)-3-Hydroxytetradecanoyl-[acyl-carrier protein] + UDP-3-O-(3-hydroxytetradecanoyl)-D-glucosamine -> acyl carrier protein + proton + UDP-2,3-bis(3-hydroxytetradecanoyl)glucosamine  (cytoplasm)
   Genes: OUQ_RS04225
   MetaNetX MNXR38093

29. Lipid A disaccaride synthase, EC 2.4.1.182
   2,3-Bis(3-hydroxytetradecanoyl)-beta-D-glucosaminyl 1-phosphate + UDP-2,3-bis(3-hydroxytetradecanoyl)glucosamine -> proton + Lipid A Disaccharide + UDP  (cytoplasm)
   Genes: WP_001142264.1 or OUQ_RS07610
   MetaNetX MNXR55674

30. Tetraacyldisaccharide 4kinase, EC 2.7.1.130
   ATP + Lipid A Disaccharide -> ADP + proton + 2,3,23-Tetrakis(beta-hydroxymyristoyl)-D-glucosaminyl-1,6-beta-D-glucosamine 1,4-bisphosphate  (cytoplasm)
   Genes: WP_000833913.1 or OUQ_RS04880
   MetaNetX MNXR5010

31. UDP-sugar hydrolase, EC 3.6.1.45
   Water + UDP-2,3-bis(3-hydroxytetradecanoyl)glucosamine -> 2 proton + 2,3-Bis(3-hydroxytetradecanoyl)-beta-D-glucosaminyl 1-phosphate + UMP  (cytoplasm)
   MetaNetX MNXR5314

Subsystem: Lipopolysaccharide biosynthesis